148942.549 (emmamglass/PATHGENN): Streptomycin biosynthesis
Organism: Streptococcus equi subsp. equi
7 reactions and 11 genes.
The model file names no subsystems; reactions are grouped by the subsystem or pathway that their identifiers have in BiGG, VMH, KEGG or MetaCyc, so a group may be only a fragment of its pathway.
Identifiers like sui:SSUJS14_0202 are KEGG genes, often of other species, which seem to stand in for this genome's matching genes.

reaction | equation | compartment | EC | gene rule | PMID
rxn34232_c: Hexokinase | D-Glucose + ATP <-> D-glucose-6-phosphate + ADP + H+ | cytosol | 2.7.1.1, 2.7.1.2 | sui:SSUJS14_0202 or myl:C3E77_01360 or sez:Sez_0587 or ljo:LJ_0195 or fmo:C4N19_01680 | -
rxn28001_c: Myo-Inositol-1(Or 4)-Monophosphatase | Inositol 3-phosphate + H2O -> Phosphate + L-Inositol | cytosol | 3.1.3.25 | sez:Sez_0909 | -
rxn00879_c: myo-Inositol:NAD+ 2-oxidoreductase | L-Inositol + NAD <-> 2-Inosose + NADH + H+ | cytosol | 1.1.1.18 | azl:AZL_b00980 | -
rxn33715_c: Dttp:Alpha-D-Glucose-1-Phosphate Thymidylyltransferase | TTP + Glucose-1-phosphate <-> PPi + dTDPglucose | cytosol | 2.7.7.24 | sez:Sez_1238 | -
rxn33182_c: Dtdp-Glucose 4,6-Dehydratase | dTDPglucose -> dTDP-4-oxo-6-deoxy-D-glucose + H2O | cytosol | 4.2.1.46 | sezo:SeseC_01596 | -
rxn02000_c: dTDP-4-dehydro-6-deoxy-D-glucose 3,5-epimerase | dTDP-4-oxo-6-deoxy-D-glucose <-> dTDP-4-oxo-L-rhamnose | cytosol | 5.1.3.13 | seq:SZO_07270 | -
rxn32259_c: Dtdp-4-Dehydrorhamnose Reductase | dTDP-4-oxo-L-rhamnose + NADPH + H+ <-> dTDP-rhamnose + NADP | cytosol | 1.1.1.133 | seq:SZO_11240 | -